Published model iAF692: Pyrimidine metabolism
Organism: an organism that the file does not name
2 reactions and 2 genes.
The model file names no subsystems; reactions are grouped by the subsystem or pathway that their identifiers have in BiGG, VMH, KEGG or MetaCyc, so a group may be only a fragment of its pathway.

reaction | equation | compartment | EC | gene rule | PMID
dCMP deaminase | dCMP + H2O + H+ ⇌ dUMP + Ammonium | cytosol | 3.5.4.12 | Mbar_A0853 | -
nucleoside-triphosphatase (UTP) | H2O + UTP → H+ + Phosphate + UDP | cytosol | 3.1.3.2, 3.6.1.15, 3.6.1.39 | Mbar_A0278 | -

Genes: Mbar_A0853, Mbar_A0278